Pathway: Sulfur cycle - Staphylococcus aureus subsp. aureus ST228/16125 (MRSA)
KEGG pathway sauw01320
Organism: Staphylococcus aureus subsp. aureus ST228/16125 (MRSA) (Prokaryotes > Bacteria > Bacilli > Staphylococcus)
Projected from a reference pathway through KEGG orthologs, so not all of it need apply to this organism.
Class: Pathway map

Sulfur is one of the six most common chemical elements CHNOPS that constitute living organisms. This map shows a biogeochemical cycle of sulfur compounds and how different microorganisms are responsible for chemical transformations under different environments including atmospheric, hydrospheric and lithospheric environments. Details of chemical reactions and responsible enzymes are shown in map00920 for Sulfur metabolism. Here chemical transformations are represented by KEGG modules, including sulfur reduction from elemental sulfur to hydrogen sulfide by sulfur-reducing bacteria and archaea, sulfide oxidation from hydrogen sulfide to elemental sulfur by sulfur-oxidizing phototrophs, sulfur oxidataion from thiosulfate to sulfate by sulfur-oxidizing chemotrophs, dissimilatory sulfate reduction by sulfate-reducing bacteria and archaea, and assimilatory sulfate reduction by both prokaryotes and eukaryotes excluding animals.

Reactions:
* Sulfite => Hydrogen sulfide. Hydrogen sulfide + 3 NADP+ + 3 H2O <=> Sulfite + 3 NADPH + 3 H+ (R00858, EC 1.8.1.2). Catalysed by sulfite reductase (NADPH) flavoprotein alpha-component: SAI5S5_1019520.
* Hydrogen sulfide => L-Cysteine. O-Acetyl-L-serine + Hydrogen sulfide <=> L-Cysteine + Acetate (R00897, EC 2.5.1.47). Catalysed by cysteine synthase: cysK (SAI5S5_1003790).

Modules complete in this genome:
* Cysteine biosynthesis, serine => cysteine (M00021)
